Microcystis_aeruginosa_TAIHU98_net_KBase_model (jackmeersman/ComputationalBiologyResearch): Taurine and hypotaurine metabolism
Organism: Microcystis aeruginosa TAIHU98
3 reactions and 3 genes.
The model file names no subsystems; reactions are grouped by the subsystem or pathway that their identifiers have in BiGG, VMH, KEGG or MetaCyc, so a group may be only a fragment of its pathway.

1. ATP:acetate phosphotransferase, EC 2.7.2.1, 2.7.2.15
   ATP + Acetate <=> ADP + Acetylphosphate  (cytosol_0)
   Genes: kb|g.24499.CDS.2840

2. acetyl CoA phosphate acetyltransferase, EC 2.3.1.8
   Phosphate + Acetyl-CoA <=> CoA + Acetylphosphate  (cytosol_0)
   Genes: kb|g.24499.CDS.4713

3. L-arginine:taurine amidinotransferase, EC 2.1.4.1
   L-Arginine + Taurine <=> Ornithine + Taurocyamine  (cytosol_0)
   Genes: kb|g.24499.CDS.4958